A KEGG organism pathway
Organism: Shigella dysenteriae 1617 (serotype 1) (Prokaryotes > Bacteria > Enterobacteria > Shigella)
Derived from the reference map by orthology, which does not show that the pathway is active here.

Reaction sequence 1
1) Sulfate => Adenylyl sulfate. ATP + Sulfate <=> Diphosphate + Adenylyl sulfate (R00529, EC 2.7.7.4). Catalysed by sulfate adenylyltransferase subunit 1: Asd1617_03956; sulfate adenylyltransferase subunit 2: Asd1617_03958.
2) Adenylyl sulfate => 3'-Phosphoadenylyl sulfate. ATP + Adenylyl sulfate <=> ADP + 3'-Phosphoadenylyl sulfate (R00509, EC 2.7.1.25). Catalysed by adenylylsulfate kinase: Asd1617_03955.
3) 3'-Phosphoadenylyl sulfate => Sulfite. Thioredoxin + 3'-Phosphoadenylyl sulfate <=> Thioredoxin disulfide + Sulfite + Adenosine 3',5'-bisphosphate (R02021, EC 1.8.4.8). Catalysed by phosphoadenosine phosphosulfate reductase: Asd1617_03971.
4) Sulfite => Hydrogen sulfide. Hydrogen sulfide + 3 NADP+ + 3 H2O <=> Sulfite + 3 NADPH + 3 H+ (R00858, EC 1.8.1.2). Catalysed by sulfite reductase (NADPH) flavoprotein alpha-component: Asd1617_03973; sulfite reductase (NADPH) hemoprotein beta-component: Asd1617_03972.

Further reactions
  Hydrogen sulfide => L-Cysteine. O-Acetyl-L-serine + Hydrogen sulfide <=> L-Cysteine + Acetate (R00897, EC 2.5.1.47). Catalysed by cysteine synthase: Asd1617_03515.

Name of this pathway: Sulfur cycle - Shigella dysenteriae 1617 (serotype 1)
KEGG pathway sdz01320
Class: Pathway map

Sulfur is one of the six most common chemical elements CHNOPS that constitute living organisms. This map shows a biogeochemical cycle of sulfur compounds and how different microorganisms are responsible for chemical transformations under different environments including atmospheric, hydrospheric and lithospheric environments. Details of chemical reactions and responsible enzymes are shown in map00920 for Sulfur metabolism. Here chemical transformations are represented by KEGG modules, including sulfur reduction from elemental sulfur to hydrogen sulfide by sulfur-reducing bacteria and archaea, sulfide oxidation from hydrogen sulfide to elemental sulfur by sulfur-oxidizing phototrophs, sulfur oxidataion from thiosulfate to sulfate by sulfur-oxidizing chemotrophs, dissimilatory sulfate reduction by sulfate-reducing bacteria and archaea, and assimilatory sulfate reduction by both prokaryotes and eukaryotes excluding animals.

Modules complete in this genome
  Cysteine biosynthesis, serine => cysteine (M00021)
  Assimilatory sulfate reduction, sulfate => H2S (M00176)
